Cardiolipin Biosynthesis CL(i-14:0/a-15:0/i-19:0/i-16:0)[rac] (SMP0418312)

Organism: Mus musculus
Category: Metabolite Pathway / Metabolic

Summary
Cardiolipin (CL) is an important component of the inner mitochondrial membrane where it constitutes about 20% of the total lipid composition. It is essential for the optimal function of numerous enzymes that are involved in mitochondrial energy metabolism (Wikipedia). Cardiolipin biosynthesis occurs mainly in the mitochondria, but there also exists an alternative synthesis route for CDP-diacylglycerol that takes place in the endoplasmic reticulum. This second route may supplement this pathway. All membrane-localized enzymes are coloured dark green in the image. First, dihydroxyacetone phosphate (or glycerone phosphate) from glycolysis is used by the cytosolic enzyme glycerol-3-phosphate dehydrogenase [NAD(+)] to synthesize sn-glycerol 3-phosphate. Second, the mitochondrial outer membrane enzyme glycerol-3-phosphate acyltransferase esterifies an acyl-group to the sn-1 position of sn-glycerol 3-phosphate to form 1-acyl-sn-glycerol 3-phosphate (lysophosphatidic acid or LPA). Third, the enzyme 1-acyl-sn-glycerol-3-phosphate acyltransferase converts LPA into phosphatidic acid (PA or 1,2-diacyl-sn-glycerol 3-phosphate) by esterifying an acyl-group to the sn-2 position of the glycerol backbone. PA is then transferred to the inner mitochondrial membrane to continue cardiolipin synthesis. Fourth, magnesium-dependent phosphatidate cytidylyltransferase catalyzes the conversion of PA into CDP-diacylglycerol. Fifth, CDP-diacylglycerol--glycerol-3-phosphate 3-phosphatidyltransferase synthesizes phosphatidylglycerophosphate (PGP). Sixth, phosphatidylglycerophosphatase and protein-tyrosine phosphatase dephosphorylates PGP to form phosphatidylglycerol (PG). Last, cardiolipin synthase catalyzes the synthesis of cardiolipin by transferring a phosphatidyl group from a second CDP-diacylglycerol to PG. It requires a divalent metal cation cofactor.

Reactions among these elements
1. Dihydroxyacetone phosphate + NADH => Glycerol 3-phosphate + NAD; catalyst: Glycerol-3-phosphate dehydrogenase [NAD(+)], cytoplasmic (Gpd1)
2. Isotetradecanoyl-CoA + Glycerol 3-phosphate => Coenzyme A + LysoPA(i-14:0/0:0); catalyst: Glycerol-3-phosphate acyltransferase
3. LysoPA(i-14:0/0:0) + Anteisopentadecanoyl-CoA => PA(i-14:0/a-15:0) + Coenzyme A; catalyst: 1-Acyl-sn-glycerol-3-phosphate acyltransferase epsilon
4. Cytidine triphosphate + PA(i-14:0/a-15:0) => Pyrophosphate + CDP-DG(i-14:0/a-15:0); catalyst: Phosphatidate cytidylyltransferase 2
5. CDP-DG(i-14:0/a-15:0) + Glycerol 3-phosphate => PGP(i-14:0/a-15:0) + Cytidine monophosphate; catalyst: CDP-diacylglycerol--glycerol-3-phosphate 3-phosphatidyltransferase, mitochondrial

Proteins
Glycerol-3-phosphate dehydrogenase [NAD(+)], cytoplasmic (Gpd1, P13707); Glycerol-3-phosphate dehydrogenase [NAD(+)], cytoplasmic (Gpd1, Q5DTS5); 1-Acyl-sn-glycerol-3-phosphate acyltransferase epsilon (Agpat5, Q9D1E8); 1-acyl-sn-glycerol-3-phosphate acyltransferase epsilon (Agpat5, Q8CGN6); Phosphatidate cytidylyltransferase 2 (Cds2, Q99L43); Phosphatidate cytidylyltransferase 2 (Cds2, Q6NSU1); CDP-diacylglycerol--glycerol-3-phosphate 3-phosphatidyltransferase, mitochondrial (Pgs1, Q8BHF7); CDP-diacylglycerol--glycerol-3-phosphate 3-phosphatidyltransferase, mitochondrial (Pgs1, Q8R4R7); Phosphatidylglycerophosphatase and protein-tyrosine phosphatase 1 (Ptpmt1, Q66GT5); Phosphatidylglycerophosphatase and protein-tyrosine phosphatase 1 (Ptpmt1, Q9D622); Glycerol-3-phosphate acyltransferase; Cardiolipin synthase

Genes in the diagram
Gpam, Crls1

Metabolites
Anteisopentadecanoyl-CoA; CDP-DG(i-14:0/a-15:0); CDP-DG(i-19:0/i-16:0); Coenzyme A; Cytidine monophosphate; Cytidine triphosphate; Dihydroxyacetone phosphate; Glycerol 3-phosphate; Hydrogen Ion; Isotetradecanoyl-CoA; LysoPA(i-14:0/0:0); NAD; NADH; PA(i-14:0/a-15:0); PG(16:0/16:0); PGP(i-14:0/a-15:0); Phosphate; Pyrophosphate; Water

References
PMID 3027100, PMID 3755721, PMID 3015943, PMID 1721057, PMID 16682971, PMID 16141072